# RNA polymerase - Brachyspira hyodysenteriae B204
KEGG pathway bhyb03020
Organism: Brachyspira hyodysenteriae B204 (Prokaryotes > Bacteria > Spirochaetota > Brachyspira)
The steps and any description are KEGG's general ones. This genome's genes are matched to them by orthology.
Only part of this genome's gene assignments is listed here.
Class: Genetic Information Processing > Transcription

[Genes]
  B204_001925: DNA-directed RNA polymerase subunit alpha [K03040; EC 2.7.7.6]
  rpoB (B204_002101): DNA-directed RNA polymerase subunit beta [K03043; EC 2.7.7.6]
  rpoC (B204_002102): DNA-directed RNA polymerase subunit beta' [K03046; EC 2.7.7.6]
